Path2Models BMID000000141486: Thiamine metabolism
Organism: Methanothermobacter marburgensis (strain DSM 2133 / 14651 / NBRC 100331 / OCM 82 / Marburg)
6 reactions and 5 genes.
The model assigns no subsystems; reactions are grouped by the KEGG pathway of their KEGG reaction, so a group may be only a fragment of its pathway. Arrows are two-way because the pipeline did not curate directions.

- [Enzyme]-S-sulfanylcysteine + C15813 <-> C15814 in the intracellular. R07461, encoded by thiI [MTBMA_c02640].
- 2-Methyl-4-amino-5-hydroxymethylpyrimidine diphosphate + ADP <-> ATP + 4-amino-2-methyl-5-phosphonatomethylpyrimidine(2-) in the intracellular. ATP:4-amino-2-methyl-5-phosphomethylpyrimidine phosphotransferase (EC 2.7.4.7), encoded by thiD [MTBMA_c09940].
- H(+) + ADP + 4-amino-2-methyl-5-phosphonatomethylpyrimidine(2-) <-> ATP + 4-amino-5-hydroxymethyl-2-methylpyrimidine in the intracellular. ATP:4-amino-5-hydroxymethyl-2-methylpyrimidine 5-phosphotransferase (EC 2.7.1.49), encoded by thiD [MTBMA_c09940].
- 4-amino-5-hydroxymethyl-2-methylpyrimidine <-> 5-amino-1-(5-phosphonato-D-ribosyl)imidazol-3-ium in the intracellular. R03472, encoded by thiC [MTBMA_c01290] or thiC [MTBMA_c01620].
- H2O + Thiamine diphosphate <-> H(+) + thiamine(1+) monophosphate(2-) + phosphate in the intracellular. Thiamin diphosphate phosphohydrolase (EC 3.6.1.15), encoded by MTBMA_RS07110 [MTBMA_c14560] or thiL [MTBMA_c17820].
- ATP + thiamine(1+) monophosphate(2-) <-> ADP + Thiamine diphosphate in the intracellular. ATP:thiamin-phosphate phosphotransferase (EC 2.7.4.16), encoded by thiL [MTBMA_c17820] or MTBMA_RS07110 [MTBMA_c14560].

Genes: MTBMA_RS07110, thiL, thiI, thiC, thiD